Genome-scale model of Yarrowia lipolytica W29 (yhong075-sketch/iyali26_gem): Amino sugar and nucleotide sugar metabolism
Organism: Yarrowia lipolytica
14 reactions and 20 genes.

1. ATP:D-glucosamine 6-phosphotransferase, EC 2.7.1.1, 2.7.1.-
   ATP + D-glucosamine => H+_p+1 + ADP + alpha-D-glucosamine 6-phosphate  (cytoplasm)
   Genes: COBRAProtein414 or YALI1_E18539g or COBRAProtein971

2. glutamine-fructose-6-phosphate transaminase, EC 2.6.1.16
   L-glutamine + D-fructose 6-phosphate + 2 H+_p+1 => L-glutamate + alpha-D-glucosamine 6-phosphate  (cytoplasm)
   Genes: YALI1_B27874g

3. glucosamine-6-phosphate deaminase, EC 3.5.99.6
   H2O + alpha-D-glucosamine 6-phosphate => ammonium + D-fructose 6-phosphate + 2 H+_p+1  (cytoplasm)
   Genes: YALI1_C01965g

4. phosphoglucosamine mutase, EC 5.4.2.10, 5.4.2.3
   alpha-D-glucosamine 1-phosphate + H+_p+1 <=> alpha-D-glucosamine 6-phosphate  (cytoplasm)
   Genes: YALI1_E35005g

5. N-acetylglucosamine-6-phosphate synthase, EC 2.3.1.4
   acetyl-CoA + alpha-D-glucosamine 6-phosphate <=> CoA + N-acetyl-D-glucosamine 6-phosphate  (cytoplasm)
   Genes: YALI1_D25450g

6. phosphoacetylglucosamine mutase, EC 5.4.2.3
   N-acetyl-D-glucosamine 6-phosphate <=> N-acetyl-alpha-D-glucosamine 1-phosphate  (cytoplasm)
   Genes: YALI1_E35005g

7. UDP-N-acetylglucosamine diphosphorylase, EC 2.7.7.23
   UTP + N-acetyl-alpha-D-glucosamine 1-phosphate <=> 2 H+_p+1 + diphosphate + UDP-N-acetyl-alpha-D-glucosamine  (cytoplasm)
   Genes: YALI1_E03762g

8. UTP:N-acetyl-alpha-D-glucosamine-1-phosphate uridylyltransferase, EC 2.7.7.23
   H+_p+1 + UTP + N-acetyl-alpha-D-glucosamine 1-phosphate => diphosphate + UDP-N-acetyl-D-glucosamine  (cytoplasm)
   Genes: YALI1_E03762g

9. chitin synthase, EC 2.4.1.16
   UDP-N-acetyl-alpha-D-glucosamine => H+_p+1 + UDP + chitin  (cytoplasm)
   Genes: YALI1_B21313g or YALI1_D34288g or YALI1_D04055g or YALI1_C33406g or COBRAProtein239 or COBRAProtein240 or YALI1_F36415g

10. chitin deacetylase, EC 3.5.1.41
   H2O [cytoplasm] + chitin [cytoplasm] => H+_p+1 [cytoplasm] + acetate [cytoplasm] + chitosan [endosome]
   Genes: YALI1_F38476g

11. [1,4-(N-Acetyl-beta-D-glucosaminyl)]n glycanohydrolase, EC 3.2.1.14
   H2O + chitin => N-Acetyl-D-Glucosamine  (cytoplasm)
   Genes: YALI1_A02198g or YALI1_D28351g or YALI1_F06904g

12. N-Acetyl-D-Glucosamine kinase, EC 2.7.1.162
   ATP + N-Acetyl-D-Glucosamine => ADP + N-acetyl-D-glucosamine 6-phosphate  (cytoplasm)

13. N-Acetyl-D-glucosamine-6-phosphate amidohydrolase, EC 3.5.1.25
   H2O + N-acetyl-D-glucosamine 6-phosphate => acetate + alpha-D-glucosamine 6-phosphate  (cytoplasm)
   Genes: YALI1_E23988g

14. N-Acetyl-D-glucosamine 1-phosphate 1,6-phosphomutase, EC 5.4.2.3
   N-acetyl-D-glucosamine 6-phosphate <=> N-acetyl-alpha-D-glucosamine 1-phosphate  (cytoplasm)
   Genes: YALI1_E35005g